Transport, extracellular in an organism or community that the file does not name
Subsystem of SRR9275430.asm1 (Gibbons-Lab/2021_microbiome_course_data), a genome-scale metabolic model of an organism or community that the file does not name. It holds 44 reactions and 28 genes.
The model file names no subsystems; reactions are grouped by the subsystem or pathway that their identifiers have in BiGG, VMH, KEGG or MetaCyc, so a group may be only a fragment of its pathway.

reaction | equation | compartment | EC | gene rule | PMID
L arabinitol transport via passive diffusion | L Arabinitol [extracellular space] <=> L Arabinitol [cytosol] | several | - | - | -
4 aminobutyrate reversible transport in via proton symport | 4-Aminobutanoate [extracellular space] + H+ [extracellular space] => 4-Aminobutanoate [cytosol] + H+ [cytosol] | several | - | k141_57_14 | -
Acetaldehyde reversible transport | Acetaldehyde [extracellular space] <=> Acetaldehyde [cytosol] | several | - | none (spontaneous) | -
N-acetyl-D-mannosamine transport via PTS | N-Acetyl-D-mannosamine [extracellular space] + Phosphoenolpyruvate [cytosol] => N-Acetyl-D-mannosamine 6-phosphate [cytosol] + Pyruvate [cytosol] | several | - | k141_63_185 | -
N-acetylneuraminate proton symport | N-Acetylneuraminate [extracellular space] + H+ [extracellular space] => N-Acetylneuraminate [cytosol] + H+ [cytosol] | several | - | k141_51_40 | -
2 oxoglutarate reversible transport via symport | 2-Oxoglutarate [extracellular space] + H+ [extracellular space] => 2-Oxoglutarate [cytosol] + H+ [cytosol] | several | - | k141_36_44 or k141_50_8 | -
L alanine reversible transport via proton symport | L-Alanine [extracellular space] + H+ [extracellular space] => L-Alanine [cytosol] + H+ [cytosol] | several | - | k141_74_21 | -
Alanine-Sodium symporter | L-Alanine [extracellular space] + Sodium [extracellular space] => L-Alanine [cytosol] + Sodium [cytosol] | several | - | k141_23_118 or k141_62_156 or k141_74_21 | -
L arganine reversible transport via proton symport | L-Arginine [extracellular space] + H+ [extracellular space] => L-Arginine [cytosol] + H+ [cytosol] | several | - | k141_57_14 or k141_62_156 | -
ARGtiDF | L-Arginine [extracellular space] <=> L-Arginine [cytosol] | several | - | k141_23_118 or k141_62_156 | -
CAATPS | ATP [cytosol] + 2 Calcium [cytosol] + H2O [cytosol] => ADP [cytosol] + 2 Calcium [extracellular space] + H+ [extracellular space] + Phosphate [cytosol] | several | - | k141_62_42 | -
CO2 transporter via diffusion | CO2 [extracellular space] <=> CO2 [cytosol] | several | - | none (spontaneous) | -
Deoxyribose transport via ABC system | ATP [cytosol] + Deoxyribose [extracellular space] + H2O [cytosol] => ADP [cytosol] + Deoxyribose [cytosol] + H+ [cytosol] + Phosphate [cytosol] | several | - | k141_36_65 and k141_36_68 and k141_60_12 | -
Iron  II  transport | Fe2+ [extracellular space] => Fe2+ [cytosol] | several | - | k141_15_7 | -
Transport of N-Formimidoyl-L-Glutamate | N-Formimidoyl-L-glutamate [cytosol] <=> N-Formimidoyl-L-glutamate [extracellular space] | several | - | - | -
Glycoaldehydye reversible transport | Glycolaldehyde [extracellular space] <=> Glycolaldehyde [cytosol] | several | - | - | -
Glyceraldehyde facilitated diffusion | D-Glyceraldehyde [extracellular space] <=> D-Glyceraldehyde [cytosol] | several | - | k141_63_184 | -
Glycolate transport via diffusion | Glycolate [extracellular space] <=> Glycolate [cytosol] | several | - | - | -
Glycerol transport via channel | Glycerol [cytosol] <=> Glycerol [extracellular space] | several | - | k141_63_184 | -
Glycine reversible transport via proton symport | Glycine [extracellular space] + H+ [extracellular space] => Glycine [cytosol] + H+ [cytosol] | several | - | k141_74_17 or k141_74_21 | -
Guanine reversible transport via proton symport | Guanine [extracellular space] + H+ [extracellular space] => Guanine [cytosol] + H+ [cytosol] | several | - | k141_66_7 | -
H2O transport via diffusion | H2O [extracellular space] <=> H2O [cytosol] | several | - | k141_63_184 or k141_6_24 (can also be spontaneous) | -
Hypoxanthine reversible transport via proton symport | H+ [extracellular space] + Hypoxanthine [extracellular space] => H+ [cytosol] + Hypoxanthine [cytosol] | several | - | k141_66_7 | -
Potassium reversible transport  via proton symport | H+ [extracellular space] + Potassium [extracellular space] => H+ [cytosol] + Potassium [cytosol] | several | - | k141_62_50 or k141_62_51 or (k141_62_50 and k141_62_51) | -
L lysine reversible transport via proton symport | H+ [extracellular space] + L-Lysine [extracellular space] => H+ [cytosol] + L-Lysine [cytosol] | several | - | k141_57_14 | -
LYStiDF | L-Lysine [extracellular space] <=> L-Lysine [cytosol] | several | - | k141_23_118 or k141_47_3 or k141_57_14 or k141_62_156 | -
Maltotetraose transport via ABC system | ATP [cytosol] + H2O [cytosol] + Maltotetraose [extracellular space] => ADP [cytosol] + H+ [cytosol] + Maltotetraose [cytosol] + Phosphate [cytosol] | several | 3.6.3 | k141_23_44 | -
Maltose transport in via proton symport | H+ [extracellular space] + Maltose [extracellular space] => H+ [cytosol] + Maltose [cytosol] | several | - | k141_51_40 | -
D mannose transport in via proton symport | H+ [extracellular space] + D-Mannose [extracellular space] => H+ [cytosol] + D-Mannose [cytosol] | several | - | k141_23_52 or k141_51_40 | -
Sodium proton antiporter  HNA is 11 | H+ [extracellular space] + Sodium [cytosol] => H+ [cytosol] + Sodium [extracellular space] | several | - | k141_49_24 or k141_73_5 | -
Nicotinamide acid uptake | Nicotinamide [extracellular space] <=> Nicotinamide [cytosol] | several | - | - | -
Ammonia reversible transport | Ammonium [extracellular space] <=> Ammonium [cytosol] | several | - | k141_50_95 | -
Phenylacetaldehyde transport  extracellular | Phenylacetaldehyde [cytosol] <=> Phenylacetaldehyde [extracellular space] | several | - | - | -
Heme transport | Protoheme [extracellular space] <=> Protoheme [cytosol] | several | - | - | -
Phosphate reversible transport via symport | H+ [extracellular space] + Phosphate [extracellular space] => H+ [cytosol] + Phosphate [cytosol] | several | - | k141_49_63 | -
L proline reversible transport via proton symport | H+ [extracellular space] + L-Proline [extracellular space] => H+ [cytosol] + L-Proline [cytosol] | several | - | k141_36_44 or k141_5_8 or k141_74_17 | -
Na+/Proline-L symporter | Sodium [extracellular space] + L-Proline [extracellular space] => Sodium [cytosol] + L-Proline [cytosol] | several | - | k141_5_8 | -
Spermidine transport in via proton antiport | H+ [extracellular space] + Spermidine [cytosol] => H+ [cytosol] + Spermidine [extracellular space] | several | - | - | -
Sucrose transport in via proton symport | H+ [extracellular space] + Sucrose [extracellular space] => H+ [cytosol] + Sucrose [cytosol] | several | - | k141_51_40 | -
Uracil transport via facilated diffusion | Uracil [extracellular space] <=> Uracil [cytosol] | several | - | k141_49_57 | -
Urea transport via facilitate diffusion | Urea [extracellular space] <=> Urea [cytosol] | several | - | k141_63_184 | -
Ornithine transport via diffusion | Ornithine [extracellular space] <=> Ornithine [cytosol] | several | - | k141_23_118 or k141_62_156 | -
Putrescine/ornithine antiporter | Ornithine [cytosol] + Putrescine [extracellular space] <=> Ornithine [extracellular space] + Putrescine [cytosol] | several | - | k141_23_118 | -
Orntithine reversible transport in via proton symport | H+ [extracellular space] + Ornithine [extracellular space] => H+ [cytosol] + Ornithine [cytosol] | several | - | k141_57_14 | -

Genes: k141_57_14, k141_63_185, k141_51_40, k141_36_44, k141_50_8, k141_74_21, k141_23_118, k141_62_156, k141_62_42, k141_36_65, k141_36_68, k141_60_12, k141_15_7, k141_63_184, k141_74_17, k141_66_7, k141_6_24, k141_62_50, k141_62_51, k141_47_3, k141_23_44, k141_23_52, k141_49_24, k141_73_5, k141_50_95, k141_49_63, k141_5_8, k141_49_57